Selenocompound metabolism in Listeria monocytogenes serotype 1/2a str. 10-4754
Subsystem of 1196167.3 (emmamglass/PATHGENN), a genome-scale metabolic model of Listeria monocytogenes serotype 1/2a str. 10-4754. It holds 8 reactions and 25 genes.
The model file names no subsystems; reactions are grouped by the subsystem or pathway that their identifiers have in BiGG, VMH, KEGG or MetaCyc, so a group may be only a fragment of its pathway.
The model names genes by KEGG entries, such as pmob:HG718_01310. These are probably homologs, not this organism's own genes.

reaction | equation | compartment | EC | gene rule | PMID
ATP:selenate adenylyltransferase | Selenate + ATP <=> PPi + Adenylylselenate | cytosol | 2.7.7.4 | pmob:HG718_01310 or dvn:HQ394_03370 or fer:FNB15_04195 or nio:NITINOP_1277 or bsym:CIT39_26695 or bsk:BCA52141_I1379 | -
Hydrogen selenide:NADP+ oxidoreductase | Selenite + 3 NADPH + 4 H+ <=> Selenide + 3 H2O + 3 NADP | cytosol | 1.8.1.-, 1.8.1.9 | hcv:FTV88_2844 or lmo:lmo2478 or tfa:BW733_11380 or elm:ELI_0642 or cte:CT1512 or git:C6V83_10585 or rop:ROP_71870 or mvq:MYVA_2637 or chg:AXF12_10775 | -
Selenide,Water Dikinase | H2O + ATP + Selenide <=> Selenophosphate + Phosphate + AMP + H+ | cytosol | 2.7.9.3 | mbs:MRBBS_2005 | -
methaneselenol:NADP+ oxidoreductase | Methylselenic acid + 2 NADPH + 3 H+ <=> Methaneselenol + 2 H2O + 2 NADP | cytosol | 1.8.1.9 | hcv:FTV88_2844 or lmo:lmo2478 or tfa:BW733_11380 or elm:ELI_0642 or cte:CT1512 or git:C6V83_10585 or rop:ROP_71870 or mvq:MYVA_2637 or chg:AXF12_10775 | -
Selenomethionine methanethiol-lyase (deaminating) | Selenomethionine + H2O <=> Methaneselenol + NH3 + 2-Oxobutyrate | cytosol | 4.4.1.1, 4.4.1.11 | rfr:Rfer_4139 | -
O-phosphorylhomoserine phosphate-lyase (adding selenocysteine) | O-Phosphorylhomoserine + Selenocysteine <=> Phosphate + Selenocystathionine | cytosol | 2.5.1.48 | lmo:lmo1680 | -
Selenocystathionine L-homocysteine-lyase (deaminating) | Selenocystathionine + H2O <=> NH3 + Pyruvate + Selenohomocysteine | cytosol | 4.4.1.8 | lmn:LM5578_2569 or lmn:LM5578_1826 or fia:NA23_01565 | -
5-methyltetrahydropteroyltri-L-glutamate:L-selenohomocysteine Se-methyltransferase | 5-Methyltetrahydropteroyltri-L-glutamate + Selenohomocysteine <=> Tetrahydropteroyltri-L-glutamate + Selenomethionine | cytosol | 2.1.1.13, 2.1.1.14 | daa:AKL17_2636 or lmn:LM5578_0924 or sagr:SAIL_20510 or lmoe:BN418_1990 | -